Methane metabolism in Gardnerella vaginalis
Subsystem of 2702.525 (emmamglass/bacterialvaginosis_interactions), a genome-scale metabolic model of Gardnerella vaginalis. It holds 3 reactions and 3 genes.
The model file names no subsystems; reactions are grouped by the subsystem or pathway that their identifiers have in BiGG, VMH, KEGG or MetaCyc, so a group may be only a fragment of its pathway.
The model names genes by KEGG entries, such as gvh:HMPREF9231_1338. These are probably homologs, not this organism's own genes.

reaction | equation | compartment | EC | gene rule | PMID
rxn31335_c: Fructose-Bisphosphate Aldolase, Putative | Glycerone-phosphate + Glyceraldehyde3-phosphate <-> D-fructose-1,6-bisphosphate | cytosol | 4.1.2.13 | gvh:HMPREF9231_1338 | -
rxn33380_c: carbon-monoxide,water:ferredoxin oxidoreductase | CO2 + 3 H+ + Reducedferredoxin <-> CO + H2O + Oxidizedferredoxin | cytosol | 1.2.7.4 | cthm:CFE_0172 | -
rxn03644_c: D-Arabino-Hex-3-Ulose-6-Phosphate Isomerase | D-arabino-6-Phospho-hex-3-ulose <-> D-fructose-6-phosphate | cytosol | 5.3.1.27 | gvg:HMPREF0421_21239 | -